AGORA2 Pseudomonas aeruginosa B136 33: Pentose and glucuronate interconversions
Organism: Pseudomonas aeruginosa B136 33
12 reactions and 19 genes.
Reactions are grouped by the subsystem they have in other AGORA2 strains.

1. 2,5-dioxopentanoate:NADP+ 5-oxidoreductase (25DOPOX), EC 1.2.1.3, 1.2.1.26
   2,5-Dioxopentanoate + H2O + NADP+ <-> 2-Oxoglutarate + 2 H+ + NADPH  (cytoplasm)
   Genes: G655_RS18955

2. arabinose-5-phosphate isomerase (A5PISO), EC 5.3.1.13
   D-ribulose 5-phosphate(2-) <-> D-Arabinose 5-phosphate  (cytoplasm)
   Genes: G655_RS23015

3. L-arabinose isomerase (ARAI), EC 5.3.1.4
   L-arabinose <-> L-Ribulose  (cytoplasm)
   Genes: G655_RS07090 or G655_RS12650 or G655_RS13935 or G655_RS28785

4. 2-deoxy-D-gluconate 3-dehydrogenase (DGC3D2)
   2-Dehydro-3-deoxy-D-gluconate + NAD+ <-> 2,5-Diketo-3-deoxy-D-gluconate + H+ + NADH  (cytoplasm)
   Genes: G655_RS04220 or WP_003123438.1

5. 2-deoxy-D-gluconate 3-dehydrogenase (DOGDH)
   2-Deoxy-D-gluconate + NAD+ <-> 3-Dehydro-2-deoxy-D-gluconate + H+ + NADH  (cytoplasm)
   Genes: G655_RS04220

6. D ribose aldose ketose isomerase (DRIBI)
   D-ribose <-> D-ribulose  (cytoplasm)
   Genes: G655_RS09270

7. D-Gluconate:NAD+ 5-oxidoreductase (GLCNOR)
   D-gluconate + NAD+ <-> 5-Dehydro-D-gluconate + H+ + NADH  (cytoplasm)
   Genes: G655_RS14080

8. ATP:D-ribulose-5-phosphate 1-phosphotransferase (PRKIN), EC 2.7.1.19
   ATP + D-ribulose 5-phosphate(2-) <-> ADP + H+ + D-Ribulose 1,5-bisphosphate  (cytoplasm)
   Genes: G655_RS15370

9. L-ribulose-5-phosphate 3-epimerase (RB5PE)
   L-Ribulose 5-phosphate <-> L-Xylulose 5-phosphate  (cytoplasm)
   Genes: 1280938.3.627_38.peg

10. Rhamnulose-1-phosphate aldolase (xylulose-1-phosphate) (RMPA2), EC 4.1.2.19
   L-Xylulose 1-phosphate -> Dihydroxyacetone phosphate + glycolaldehyde  (cytoplasm)
   Genes: G655_RS06770

11. UDPglucoseNAD+ oxidoreductase (UDPGDr), EC 1.1.1.22
   H2O + 2 NAD+ + UDPglucose <-> 3 H+ + 2 NADH + UDP-D-glucuronate  (cytoplasm)
   Genes: WP_015503026.1 or G655_RS07050 or G655_RS15040 or WP_015502514.1

12. xylose isomerase (XYLI1), EC 5.3.1.5
   aldehydo-D-xylose <-> D-xylulose  (cytoplasm)
   Genes: WP_003100194.1 or G655_RS25045

Genes: G655_RS18955, G655_RS23015, G655_RS07090, G655_RS12650, G655_RS13935, G655_RS28785, G655_RS04220, WP_003123438.1, G655_RS09270, G655_RS14080, G655_RS15370, 1280938.3.627_38.peg, G655_RS06770, WP_015503026.1, G655_RS07050, G655_RS15040, WP_015502514.1, WP_003100194.1, G655_RS25045